2026098.4 (emmamglass/Gardnerella_Pangenome): Peptidoglycan biosynthesis
Organism: Bifidobacteriaceae bacterium NR026
8 reactions and 12 genes.
The model file names no subsystems; reactions are grouped by the subsystem or pathway that their identifiers have in BiGG, VMH, KEGG or MetaCyc, so a group may be only a fragment of its pathway.
Identifiers like gvh:HMPREF9231_1087 are KEGG genes, often of other species, which seem to stand in for this genome's matching genes.

reaction | equation | compartment | EC | gene rule | PMID
Udp-N-Acetylmuramoyl-L-Alanyl-D-Glutamyl-L-Lysine:Alanyl-D-Alanine Ligase (Adp-Forming) | UDP-N-acetylmuramoyl-L-alanyl-D-glutamyl-L-lysine + ATP + Ala-Ala ⇌ UDP-N-acetylmuramoyl-L-alanyl-D-glutamyl-L-lysyl-D-alanyl-D-alanine + ADP + Phosphate + H+ | cytosol | 6.3.2.10 | gvh:HMPREF9231_1087 or slac:SKTS_14590 | -
Undecaprenyl-diphosphate phosphohydrolase | Bactoprenyl diphosphate + H2O → Phosphate + 2 H+ + Undecaprenylphosphate | cytosol | 3.6.1.27 | avc:NCTC10951_01946 | -
Udpmurac(Oyl-L-Ala-D-Gamma-Glu-L-Lys-D-Ala-D-Ala):Undecaprenyl-Phosphate Phospho-N-Acetylmuramoyl-Pentapeptide-Transferase | Undecaprenylphosphate + UDPMurAc(oyl-L-Ala-D-gamma-Glu-L-Lys-D-Ala-D-Ala) ⇌ MurAc(oyl-L-Ala-D-gamma-Glu-L-Lys-D-Ala-D-Ala)-diphospho- undecaprenol + UMP | cytosol | 2.7.8.13 | gvh:HMPREF9231_1086 | -
Udp-N-Acetylmuramoyl-L-Alanyl-Gamma-D-Glutamyl-Meso-2,6-Diaminopimeloyl-D-Alanyl-D-Alanine:Undecaprenyl-Phosphate Phospho-N-Acetylmuramoyl-Pentapeptide-Transferase | Undecaprenylphosphate + UDP-N-acetylmuramoyl-L-alanyl-D-glutamyl-6-carboxy-L-lysyl-D-alanyl- D-alanine ⇌ Undecaprenyl-diphospho-N-acetylmuramoyl-L-alanyl-D-glutamyl-meso-2-6-diaminopimeloyl-D-alanyl-D-alanine + UMP | cytosol | 2.7.8.13 | gvh:HMPREF9231_1086 | -
Udp-N-Acetyl-D-Glucosamine:Undecaprenyl-Diphospho-N-Acetylmuramoyl-L-Alanyl-Gamma-D-Glutamyl-Meso-2,6-Diaminopimeloyl-D-Alanyl-D-Alanine 4-Beta-N-Acetylglucosaminlytransferase | Undecaprenyl-diphospho-N-acetylmuramoyl-L-alanyl-D-glutamyl-meso-2-6-diaminopimeloyl-D-alanyl-D-alanine + UDP-N-acetylglucosamine ⇌ Undecaprenyl-diphospho-N-acetylmuramoyl--N-acetylglucosamine-L-ala-D-glu-meso-2-6-diaminopimeloyl-D-ala-D-ala + UDP | cytosol | 2.4.1.227 | gvh:HMPREF9231_1083 or lxy:O159_16300 | -
Udp-N-Acetyl-D-Glucosamine:N-Acetyl-Alpha-D-Muramyl(Oyl-L-Ala-Gamma-D-Glu-L-Lys-D-Ala-D-Ala)-Diphosphoundecaprenol 4-Beta-N-Acetylglucosaminlytransferase | UDP-N-acetylglucosamine + MurAc(oyl-L-Ala-D-gamma-Glu-L-Lys-D-Ala-D-Ala)-diphospho- undecaprenol ⇌ Undecaprenyl-diphospho-N-acetylmuramoyl-(N-acetylglucosamine)-L-alanyl-gamma-D-glutamyl-L-lysyl-D-alanyl-D-alanine + UDP | cytosol | 2.4.1.227 | gvh:HMPREF9231_1083 or lxy:O159_16300 | -
L-alanyl-tRNA:undecaprenyl-diphospho-N-acetylmuramoyl-(N-acetylglucosamine)-L-alanyl-gamma-D-glutamyl-L-lysyl-D-alanyl-D-alanine N6-alanyltransferase | Undecaprenyl-diphospho-N-acetylmuramoyl-(N-acetylglucosamine)-L-alanyl-gamma-D-glutamyl-L-lysyl-D-alanyl-D-alanine + L-Alanyl-tRNA ⇌ Undecaprenyl-diphospho-N-acetylmuramoyl-(N-acetylglucosamine)-L-alanyl-gamma-D-glutamyl-L-lysyl-(L-alanyl)-D-alanyl-D-alanine + H+ + tRNA(Ala) | cytosol | 2.3.2.10 | gvh:HMPREF9231_1109 | -
[Poly-N-Acetyl-D-Glucosaminyl-(1->4)-(N-Acetyl-D-Muramoylpentapeptide)]-Diphosphoundecaprenol:[N-Acetyl-D-Glucosaminyl-(1->4)-N-Acetyl-D-Muramoylpentapeptide]-Diphosphoundecaprenol Polysaccharidetransferase | Bactoprenyl diphosphate → Undecaprenyl-diphospho-N-acetylmuramoyl--N-acetylglucosamine-L-ala-D-glu-meso-2-6-diaminopimeloyl-D-ala-D-ala | cytosol | 2.4.1.129 | cpy:Cphy_1337 or asol:BEN76_03690 or gar:AOZ07_00125 or mars:A8C75_22115 or gvh:HMPREF9231_0015 | -

Genes: gvh:HMPREF9231_1087, slac:SKTS_14590, gvh:HMPREF9231_1086, avc:NCTC10951_01946, cpy:Cphy_1337, asol:BEN76_03690, gar:AOZ07_00125, mars:A8C75_22115, gvh:HMPREF9231_0015, gvh:HMPREF9231_1083, lxy:O159_16300, gvh:HMPREF9231_1109